One subsystem of Peptostreptococcus_stomatis_DSM_17678 (opencobra/cobratoolbox), a genome-scale metabolic model of Peptostreptococcus stomatis DSM 17678: 5 reactions and 5 genes.

1. 3-Oxopropanoate:NADP+ oxidoreductase (decarboxylating, CoA-acetylating)
   CoA + NADP+ + 3-oxopropanoate <-> H+ + NADPH + Malonyl-CoA  (cytosol)
   Genes: g.2602.peg.1723 or g.2602.peg.697

2. Malonyl CoA pyruvate carboxytransferase
   Malonyl-CoA + pyruvate <-> Acetyl-CoA + Oxaloacetate  (cytosol)
   Genes: g.2602.peg.219

3. S 2 Methyl 3 oxopropanoyl CoA pyruvate carboxyltransferase
   pyruvate + (S)-methylmalonyl-CoA(5-) <-> Oxaloacetate + Propanoyl-CoA  (cytosol)
   Genes: g.2602.peg.219

4. Phosphate acetyltransferase, EC 2.3.1.222, 2.3.1.8
   phosphate + Propanoyl-CoA -> CoA + Propanoyl phosphate  (cytosol)
   Genes: g.2602.peg.1460

5. Propionate kinase, EC 2.7.2.15
   ADP + Propanoyl phosphate <-> ATP + propionate  (cytosol)
   Genes: g.2602.peg.714

Subsystem: Propanoate metabolism